Glycine, serine and threonine metabolism - Sphingobacterium sp. ML3W
KEGG pathway sht00260
Organism: Sphingobacterium sp. ML3W (Prokaryotes > Bacteria > Bacteroidota > Sphingobacterium)
Projected from a reference pathway through KEGG orthologs, so not all of it need apply to this organism.
Class: Metabolism > Amino acid metabolism

## Threonine biosynthesis, aspartate => homoserine => threonine (module M00018, complete in this genome)
1) L-Aspartate => 4-Phospho-L-aspartate. ATP + L-Aspartate <=> ADP + 4-Phospho-L-aspartate (R00480, EC 2.7.2.4). Catalysed by aspartate kinase: KO02_08130, KO02_12895; bifunctional aspartokinase / homoserine dehydrogenase 1: KO02_18795.
2) 4-Phospho-L-aspartate => L-Aspartate 4-semialdehyde. L-Aspartate 4-semialdehyde + Orthophosphate + NADP+ <=> 4-Phospho-L-aspartate + NADPH + H+ (R02291, EC 1.2.1.11). Catalysed by aspartate-semialdehyde dehydrogenase: KO02_22840.
3) L-Aspartate 4-semialdehyde <=> L-Homoserine. L-Homoserine + NAD+ <=> L-Aspartate 4-semialdehyde + NADH + H+ (R01773, EC 1.1.1.3). Catalysed by homoserine dehydrogenase: KO02_12835; bifunctional aspartokinase / homoserine dehydrogenase 1: KO02_18795. Alternatively: L-Homoserine + NADP+ <=> L-Aspartate 4-semialdehyde + NADPH + H+ (R01775, EC 1.1.1.3). Catalysed by homoserine dehydrogenase: KO02_12835; bifunctional aspartokinase / homoserine dehydrogenase 1: KO02_18795.
4) L-Homoserine => O-Phospho-L-homoserine. ATP + L-Homoserine <=> ADP + O-Phospho-L-homoserine (R01771, EC 2.7.1.39). Catalysed by homoserine kinase: KO02_18790.
5) O-Phospho-L-homoserine => L-Threonine. O-Phospho-L-homoserine + H2O <=> L-Threonine + Orthophosphate (R01466, EC 4.2.3.1). Catalysed by threonine synthase: KO02_18785.

## Glycine cleavage system (module M00621, complete in this genome)
1) Glycine + Lipoylprotein <=> [Protein]-S8-aminomethyldihydrolipoyllysine + CO2 (R03425, EC 1.4.4.2). Catalysed by glycine cleavage system P protein (glycine dehydrogenase): KO02_01110.
2) [Protein]-S8-aminomethyldihydrolipoyllysine + Tetrahydrofolate <=> Dihydrolipoylprotein + 5,10-Methylenetetrahydrofolate + Ammonia (R04125, EC 2.1.2.10). Catalysed by glycine cleavage system T protein (aminomethyltransferase): KO02_01025.
3) Dihydrolipoylprotein => Lipoylprotein. Dihydrolipoylprotein + NAD+ <=> Lipoylprotein + NADH + H+ (R03815, EC 1.8.1.4). Catalysed by dihydrolipoyl dehydrogenase: KO02_03670, KO02_03685.
4) From the substrate of step 2: Glycine + Tetrahydrofolate => Ammonia + 5,10-Methylenetetrahydrofolate. Glycine + Tetrahydrofolate + NAD+ <=> 5,10-Methylenetetrahydrofolate + Ammonia + CO2 + NADH + H+ (R01221, EC 1.4.1.27). Catalysed by glycine cleavage system P protein (glycine dehydrogenase): KO02_01110; dihydrolipoyl dehydrogenase: KO02_03670, KO02_03685; glycine cleavage system T protein (aminomethyltransferase): KO02_01025; glycine cleavage system H protein: KO02_00775, KO02_14925.

## Cysteine biosynthesis, homocysteine + serine => cysteine (module M00338, complete in this genome)
1) L-Serine + L-Homocysteine => L-Cystathionine. L-Serine + L-Homocysteine <=> L-Cystathionine + H2O (R01290, EC 4.2.1.22). Catalysed by cystathionine beta-synthase: KO02_07275.
2) L-Cystathionine <=> L-Cysteine. L-Cystathionine + H2O <=> L-Cysteine + Ammonia + 2-Oxobutanoate (R01001, EC 4.4.1.1). Catalysed by cystathionine gamma-lyase: KO02_07550.

## Serine biosynthesis, glycerate-3P => serine (module M00020, partly present)
1) 3-Phospho-D-glycerate <=> 3-Phosphonooxypyruvate. 3-Phospho-D-glycerate + NAD+ <=> 3-Phosphonooxypyruvate + NADH + H+ (R01513, EC 1.1.1.95). Catalysed by D-3-phosphoglycerate dehydrogenase / 2-oxoglutarate reductase: KO02_01810, KO02_08125, KO02_11600, KO02_19935.
2) 3-Phosphonooxypyruvate <=> O-Phospho-L-serine. O-Phospho-L-serine + 2-Oxoglutarate <=> 3-Phosphonooxypyruvate + L-Glutamate (R04173, EC 2.6.1.52). Catalysed by phosphoserine aminotransferase: KO02_08120.
3) O-Phospho-L-serine => L-Serine. Reaction R00582. No gene is listed for this step.

## Further reactions
* Glycine <=> L-Serine. 5,10-Methylenetetrahydrofolate + Glycine + H2O <=> Tetrahydrofolate + L-Serine (R00945, EC 2.1.2.1). Catalysed by glycine hydroxymethyltransferase: glyA (KO02_03850).
* L-Serine => Pyruvate. L-Serine <=> Pyruvate + Ammonia (R00220, EC 4.3.1.17, 4.3.1.19). Catalysed by L-serine dehydratase: KO02_21105; threonine dehydratase: KO02_20365.
* L-Threonine <=> Glycine. L-Threonine <=> Glycine + Acetaldehyde (R00751, EC 4.1.2.48). Catalysed by threonine aldolase: KO02_07120.
* Glycine <=> L-2-Amino-3-oxobutanoic acid. Acetyl-CoA + Glycine <=> CoA + L-2-Amino-3-oxobutanoic acid (R00371, EC 2.3.1.29). Catalysed by glycine C-acetyltransferase: KO02_01290.
* Glycine <=> L-Allothreonine. L-Allothreonine <=> Glycine + Acetaldehyde (R06171, EC 4.1.2.48). Catalysed by threonine aldolase: KO02_07120.
* L-Threonine => 2-Oxobutanoate. L-Threonine <=> 2-Oxobutanoate + Ammonia (R00996, EC 4.3.1.19). Catalysed by threonine dehydratase: KO02_20365.
* L-Serine => L-Cysteine. L-Serine + Hydrogen sulfide <=> L-Cysteine + H2O (R00891, EC 4.2.1.22). Catalysed by cystathionine beta-synthase: KO02_07275.
* L-Serine => Phosphatidylserine. CDP-diacylglycerol + L-Serine <=> CMP + Phosphatidylserine (R01800, EC 2.7.8.8). Catalysed by CDP-diacylglycerol---serine O-phosphatidyltransferase: KO02_05560.
* L-Serine => L-Tryptophan. L-Serine + Indoleglycerol phosphate <=> L-Tryptophan + D-Glyceraldehyde 3-phosphate + H2O (R02722, EC 4.2.1.20). Catalysed by tryptophan synthase alpha chain: KO02_03730; tryptophan synthase beta chain: KO02_03735.
* 2-Phospho-D-glycerate <=> 3-Phospho-D-glycerate (R01518, EC 5.4.2.11, 5.4.2.12). Catalysed by 2,3-bisphosphoglycerate-dependent phosphoglycerate mutase: KO02_16505, KO02_22360; 2,3-bisphosphoglycerate-independent phosphoglycerate mutase: KO02_11750.

## Modules complete in this genome
* Cysteine biosynthesis, homocysteine + serine => cysteine (M00338)
* Threonine biosynthesis, aspartate => homoserine => threonine (M00018)
* Glycine cleavage system (M00621)
